One subsystem of SRR9275470.asm1 (Gibbons-Lab/2021_microbiome_course_data), a genome-scale metabolic model of an organism or community that the file does not name: 13 reactions and 11 genes.
The model file names no subsystems; reactions are grouped by the subsystem or pathway that their identifiers have in BiGG, VMH, KEGG or MetaCyc, so a group may be only a fragment of its pathway.

- Cellobiose + H2O ⇌ 2 D-Glucose in the cytosol. Beta-glucosidase (EC 3.2.1.21, 3.2.1.74), encoded by k141_86_15 or k141_86_26.
- H2O + Maltose 6'-phosphate ⇌ D-Glucose 6-phosphate + D-Glucose in the cytosol. Maltose 6  phosphate glucosidase (EC 3.2.1.122), no gene assigned.
- H2O + Sucrose 6-phosphate → Beta-D-fructose + D-Glucose 6-phosphate in the cytosol. FFSD_2, encoded by k141_124_70.
- 4 ADPglucose → 4 ADP + Glycogen 4 units linear glucan + 4 H+ in the cytosol. Glycogen synthase  ADPGlc   4 units, no gene assigned.
- Glycogen 4 units linear glucan → Branching glycogen 4 units in the cytosol. 1 4 alpha glucan branching enzyme  glyg4n   bglyg4n, encoded by k141_42_24.
- Branching glycogen 4 units + 4 Phosphate → 4 D-Glucose 1-phosphate in the cytosol. Glycogen phosphorylase  4 units, encoded by k141_114_43.
- Branching glycogen 4 units → Glycogen 4 units linear glucan in the cytosol. Glycogen debranching enzyme  bglyg4n   glyg4n, encoded by k141_42_6.
- Glycogen 4 units linear glucan + 4 Phosphate → 4 D-Glucose 1-phosphate in the cytosol. Glycogen phosphorylase  4 units, encoded by k141_114_43.
- Branching glycogen 4 units + H2O → Maltotetraose in the cytosol. Isoamylase, encoded by k141_42_6.
- ATP + Maltose ⇌ ADP + H+ + Alpha-maltose 1-phosphate in the cytosol. RXN-12960, no gene assigned.
- 2 Alpha-maltose 1-phosphate → Glycogen 4 units linear glucan + 2 Phosphate in the cytosol. Maltosyltransferase  4 units specific, encoded by k141_76_111.
- H2O + Maltose → 2 D-Glucose in the cytosol. Alpha glucosidase (EC 3.2.1.20), encoded by k141_124_23 or k141_77_3 or k141_98_55.
- Maltose + Phosphate → H2O + Maltose 6'-phosphate in the cytosol. MNXR86162, encoded by k141_114_11.

Genes: k141_86_15, k141_86_26, k141_124_70, k141_42_24, k141_114_43, k141_42_6, k141_124_23, k141_77_3, k141_98_55, k141_76_111, k141_114_11

Subsystem: Starch and sucrose metabolism